One subsystem of Prokaryote_Universal (emmamglass/reconstructor), a genome-scale metabolic model of an organism or community that the file does not name: 6 reactions.
The model file names no subsystems; reactions are grouped by the subsystem or pathway that their identifiers have in BiGG, VMH, KEGG or MetaCyc, so a group may be only a fragment of its pathway.

reaction | equation | compartment | EC | gene rule | PMID
CobS | alpha-Ribazole 5'-phosphate + Adenosylcobinamide-GDP <-> H+ + GMP + adenosylcob(III)alamin 5'-phosphate | cytosol | 2.7.8.26 | - | -
CobS | alpha-Ribazole 5'-phosphate + Adenosylcobinamide-GDP <-> H+ + GMP + adenosylcob(III)alamin 5'-phosphate | cytosol | 2.7.8.26 | - | -
Adenosylcobalamin/Alpha-Ribazole Phosphatase | H2O + adenosylcob(III)alamin 5'-phosphate <-> Phosphate + Calomide | cytosol | 3.1.3.73 | - | -
rxn41511_c | Reduced-Flavoproteins + 2 [corrinoid adenosyltranferase]-cob(II)inamide <-> 3 H+ + Oxidized-Flavoproteins + 2 [corrinoid adenosyltranferase]-cob(I)inamide | cytosol | - | - | -
rxn46140_c | 2 ATP + 2 [corrinoid adenosyltranferase]-cob(I)inamide <-> 2 Triphosphate + 2 Adenosyl cobinamide + 2 RH | cytosol | - | - | -
rxn47961_c | RH + Cbi(II) <-> [corrinoid adenosyltranferase]-cob(II)inamide | cytosol | - | - | -

Subsystem: superpathway of adenosylcobalamin salvage from cobinamide I